# Tyrosine metabolism - Lactobacillus johnsonii N6.2
KEGG pathway ljn00350
Organism: Lactobacillus johnsonii N6.2 (Prokaryotes > Bacteria > Bacilli > Lactobacillus)
The steps and any description are KEGG's general ones. This genome's genes are matched to them by orthology.
Class: Metabolism > Amino acid metabolism

Reactions:
  Succinate semialdehyde => Succinate. Succinate semialdehyde + NAD+ + H2O <=> Succinate + NADH + H+ (R00713, EC 1.2.1.16). Catalysed by succinate-semialdehyde dehydrogenase / glutarate-semialdehyde dehydrogenase: T285_07850.
  Succinate semialdehyde => Succinate. Succinate semialdehyde + NADP+ + H2O <=> Succinate + NADPH + H+ (R00714, EC 1.2.1.16, 1.2.1.79). Catalysed by succinate-semialdehyde dehydrogenase / glutarate-semialdehyde dehydrogenase: T285_07850.
  3,4-Dihydroxyphenylethyleneglycol <=> 3,4-Dihydroxymandelaldehyde. 3,4-Dihydroxyphenylethyleneglycol + NAD+ <=> 3,4-Dihydroxymandelaldehyde + NADH + H+ (R04880, EC 1.1.1.1). Catalysed by acetaldehyde dehydrogenase / alcohol dehydrogenase: T285_07615.
